Serinicoccus-marinus (paromita98/RECONSTRUCTION-OF-GENOME-SCALE-METABOLIC-MODEL): 10-trans-heptadecenoyl-CoA degradation (MFE-dependent, yeast)
Organism: Serinicoccus marinus
19 reactions and 2 genes.

reaction | equation | compartment | EC | gene rule | PMID
rxn00598_c0: Succinyl-CoA:acetyl-CoA C-acyltransferase | CoA + 3-Oxoadipyl-CoA → Acetyl-CoA + Succinyl-CoA | cytosol | 2.3.1.9, 2.3.1.16 | NZ_CP043808_1_2551709_2550459 or NZ_CP043808_1_568861_567644 | -
rxn00676_c0: acetyl-CoA:propanoyl-CoA 2-C-acetyltransferase | Acetyl-CoA + Propionyl-CoA ⇌ CoA + 2-Methylacetoacetyl-CoA | cytosol | 2.3.1.9, 2.3.1.16 | NZ_CP043808_1_2551709_2550459 or NZ_CP043808_1_568861_567644 | -
rxn00874_c0: butanoyl-CoA:acetyl-CoA C-butanoyltransferase | Acetyl-CoA + Butyryl-CoA ⇌ CoA + 3-Oxohexanoyl-CoA | cytosol | 2.3.1.9, 2.3.1.16 | NZ_CP043808_1_2551709_2550459 or NZ_CP043808_1_568861_567644 | -
rxn02680_c0: Octanoyl-CoA:acetyl-CoA C-acyltransferase | Acetyl-CoA + Octanoyl-CoA ⇌ CoA + 3-Oxodecanoyl-CoA | cytosol | 2.3.1.9, 2.3.1.16 | NZ_CP043808_1_2551709_2550459 or NZ_CP043808_1_568861_567644 | -
rxn02804_c0: myristoyl-CoA:acetylCoA C-myristoyltransferase | Acetyl-CoA + Myristoyl-CoA ⇌ CoA + 3-Oxopalmitoyl-CoA | cytosol | 2.3.1.9, 2.3.1.16 | NZ_CP043808_1_2551709_2550459 or NZ_CP043808_1_568861_567644 | -
rxn03243_c0: Decanoyl-CoA:acetyl-CoA C-acyltransferase | Acetyl-CoA + Decanoyl-CoA ⇌ CoA + 3-Oxododecanoyl-CoA | cytosol | 2.3.1.9, 2.3.1.16 | NZ_CP043808_1_2551709_2550459 or NZ_CP043808_1_568861_567644 | -
rxn03248_c0: Hexanoyl-CoA:acetyl-CoA C-acyltransferase | Acetyl-CoA + Hexanoyl-CoA ⇌ CoA + 3-Oxooctanoyl-CoA | cytosol | 2.3.1.9, 2.3.1.16 | NZ_CP043808_1_2551709_2550459 or NZ_CP043808_1_568861_567644 | -
rxn03796_c0: rxn03796 | CoA + Benzoyl acetyl-CoA ⇌ H+ + Acetyl-CoA + Benzoyl-CoA | cytosol | 2.3.1.9, 2.3.1.16 | NZ_CP043808_1_2551709_2550459 or NZ_CP043808_1_568861_567644 | -
rxn05831_c0: Acyl-CoA:acetyl-CoA C-acyltransferase | Acetyl-CoA + Acyl-CoA ⇌ CoA + 3-Oxoacyl-CoA | cytosol | 2.3.1.9, 2.3.1.16 | NZ_CP043808_1_2551709_2550459 or NZ_CP043808_1_568861_567644 | -
rxn06510_c0: Lauroyl-CoA:acetyl-CoA C-acyltransferase | Acetyl-CoA + Lauroyl-CoA ⇌ CoA + 3-Oxotetradecanoyl-CoA | cytosol | 2.3.1.9, 2.3.1.16 | NZ_CP043808_1_2551709_2550459 or NZ_CP043808_1_568861_567644 | -
rxn07681_c0: rxn07681 | Acetyl-CoA + OPC6-CoA ⇌ CoA + 3-Oxo-OPC8-CoA | cytosol | 2.3.1.9, 2.3.1.16 | NZ_CP043808_1_2551709_2550459 or NZ_CP043808_1_568861_567644 | -
rxn07685_c0: rxn07685 | Acetyl-CoA + OPC4-CoA ⇌ CoA + 3-Oxo-OPC6-CoA | cytosol | 2.3.1.9, 2.3.1.16 | NZ_CP043808_1_2551709_2550459 or NZ_CP043808_1_568861_567644 | -
rxn07689_c0: rxn07689 | Acetyl-CoA + (+)-7-Isojasmonic acid CoA ⇌ CoA + 3-Oxo-OPC4-CoA | cytosol | 2.3.1.9, 2.3.1.16 | NZ_CP043808_1_2551709_2550459 or NZ_CP043808_1_568861_567644 | -
rxn07727_c0: rxn07727 | Acetyl-CoA + (4Z,7Z,10Z,13Z,16Z,19Z)-Docosahexaenoyl-CoA ⇌ CoA + (6Z,9Z,12Z,15Z,18Z,21Z)-3-Oxotetracosahexa-6,9,12,15,18,21-enoyl-CoA | cytosol | 2.3.1.9, 2.3.1.16 | NZ_CP043808_1_2551709_2550459 or NZ_CP043808_1_568861_567644 | -
rxn07743_c0: rxn07743 | Acetyl-CoA + (4Z,7Z,10Z,13Z,16Z)-Docosapentaenoyl-CoA ⇌ CoA + (6Z,9Z,12Z,15Z,18Z)-3-Oxotetracosapenta-6,9,12,15,18-enoyl-CoA | cytosol | 2.3.1.9, 2.3.1.16 | NZ_CP043808_1_2551709_2550459 or NZ_CP043808_1_568861_567644 | -
rxn07880_c0: 7-methyl-3-oxo-6-octenoyl-CoA:acetyl-CoA C-acyltransferase | CoA + 7-Methyl-3-oxo-6-octenoyl-CoA ⇌ Acetyl-CoA + 5-Methylhex-4-enoyl-CoA | cytosol | 2.3.1.9, 2.3.1.16 | NZ_CP043808_1_2551709_2550459 or NZ_CP043808_1_568861_567644 | -
rxn07884_c0: 3-methylcrotonyl-CoA:acetyl-CoA C-acyltransferase | CoA + 5-Methyl-3-oxo-4-hexenoyl-CoA ⇌ H+ + Acetyl-CoA + Dimethylacryloyl-CoA | cytosol | 2.3.1.9, 2.3.1.16 | NZ_CP043808_1_2551709_2550459 or NZ_CP043808_1_568861_567644 | -
rxn03288_c0: acetyl-CoA C-acyltransferase, putative / 3-ketoacyl-CoA thiolase, putative | CoA + 3alpha,7alpha-Dihydroxy-5beta-24-oxocholestanoyl-CoA → Propionyl-CoA + Chenodeoxyglycocholoyl-CoA | cytosol | 2.3.1.9, 2.3.1.16 | NZ_CP043808_1_2551709_2550459 or NZ_CP043808_1_568861_567644 | -
rxn08767_c0: 3-ketoacyl-CoA thiolase | CoA + 3-Oxostearoyl-CoA → H+ + Acetyl-CoA + Palmitoyl-CoA | cytosol | 2.3.1.9, 2.3.1.16 | NZ_CP043808_1_2551709_2550459 or NZ_CP043808_1_568861_567644 | -

Genes: NZ_CP043808_1_2551709_2550459, NZ_CP043808_1_568861_567644